Fatty Acid Metabolism in an organism or community that the file does not name
Subsystem of GSMM_BcATCC14579_C6 (alexjouvett/GSMM_BcATCC14579_C6), a genome-scale metabolic model of an organism or community that the file does not name. It holds 4 reactions and 1 gene.
The model file names no subsystems; reactions are grouped by the subsystem or pathway that their identifiers have in BiGG, VMH, KEGG or MetaCyc, so a group may be only a fragment of its pathway.

- ATP + 7 Coenzyme A + 6 Flavin adenine dinucleotide oxidized + 6 H2O + 6 Nicotinamide adenine dinucleotide + Tetradecanoate (n-C14:0) -> 7 Acetyl-CoA + AMP + 6 Flavin adenine dinucleotide reduced + 6 H+ + 6 Nicotinamide adenine dinucleotide - reduced + Diphosphate in the cytosol. Fatty acid oxidation (tetradecanoate), encoded by G_WP_000909573_1.
- ATP + 8 Coenzyme A + 7 Flavin adenine dinucleotide oxidized + 7 H2O + Hexadecanoate (n-C16:0) + 7 Nicotinamide adenine dinucleotide -> 8 Acetyl-CoA + AMP + 7 Flavin adenine dinucleotide reduced + 7 H+ + 7 Nicotinamide adenine dinucleotide - reduced + Diphosphate in the cytosol. Fatty acid oxidation (n-C16:0), encoded by G_WP_000909573_1.
- ATP + 9 Coenzyme A + 8 Flavin adenine dinucleotide oxidized + 8 H2O + 8 Nicotinamide adenine dinucleotide + Octadecanoate (n-C18:0) -> 9 Acetyl-CoA + AMP + 8 Flavin adenine dinucleotide reduced + 8 H+ + 8 Nicotinamide adenine dinucleotide - reduced + Diphosphate in the cytosol. Fatty acid oxidation (octadecanoate), encoded by G_WP_000909573_1.
- 3 H+ + Malonyl-CoA + 2 Nicotinamide adenine dinucleotide phosphate - reduced + Octadecanoate (n-C18:0) -> CO2 + Coenzyme A + H2O + 2 Nicotinamide adenine dinucleotide phosphate + Arachidic acid in the cytosol. FAS200, no gene assigned.